output_orthofinder_from_LF82 (PaulineGHG/aucomana), a genome-scale metabolic model of an organism or community that the file does not name: subsystems with one or two reactions (part 5 of 5)

ubiquinol-10 biosynthesis (prokaryotic)
1. 3-demethylubiquinone-9 3-methyltransferase
   S-adenosyl-L-methionine + 3-demethylubiquinol-10 => H+ + ubiquinol-10 + S-adenosyl-L-homocysteine  (cytosol)
   Genes: UTI89_C2513

dibenzothiophene desulfurization
1. FMN reductase
   FMN + NADH + 2 H+ => FMNH2 + NAD+  (cytosol)
   Genes: (UTI89_C1009) or (UTI89_C1070)

octanoyl-[acyl-carrier protein] biosynthesis (mitochondria, yeast)
1. 3-oxo-hexanoyl-[acyl-carrier protein] synthase
   a butanoyl-[acp] + a malonyl-[acp] + H+ => a 3-oxohexanoyl-[acp] + CO2 + a soluble [acyl-carrier protein]  (cytosol)
   Genes: UTI89_C2608
2. 3-oxo-octanoyl-[acyl-carrier protein] synthase
   a hexanoyl-[acp] + a malonyl-[acp] + H+ => a 3-oxooctanoyl-[acp] + CO2 + a soluble [acyl-carrier protein]  (cytosol)
   Genes: UTI89_C2608

sphingosine and sphingosine-1-phosphate metabolism
1. Long-chain-fatty-acid--CoA ligase
   palmitate + CoA + ATP => palmitoyl-CoA + diphosphate + AMP  (cytosol)
   Genes: UTI89_C1999

ceramide and sphingolipid recycling and degradation (yeast)
1. Long-chain-fatty-acid--CoA ligase
   palmitate + CoA + ATP => palmitoyl-CoA + diphosphate + AMP  (cytosol)
   Genes: UTI89_C1999

stearate biosynthesis I (animals and fungi)
1. Long-chain-fatty-acid--CoA ligase
   palmitate + CoA + ATP => palmitoyl-CoA + diphosphate + AMP  (cytosol)
   Genes: UTI89_C1999

linoleate biosynthesis II (animals)
1. Long-chain-fatty-acid--CoA ligase
   oleate + CoA + ATP => oleoyl-CoA + AMP + diphosphate  (cytosol)
   Genes: UTI89_C1999

oleate biosynthesis I (plants)
1. Long-chain-fatty-acid--CoA ligase
   oleate + CoA + ATP => oleoyl-CoA + AMP + diphosphate  (cytosol)
   Genes: UTI89_C1999

arsenate detoxification I
1. Arsenate reductase
   arsenate + glutathione + a glutaredoxin dithiol + 2 H+ => arsenous acid + a [glutaredoxin]-glutathione disulfide + H2O  (cytosol)
   Genes: UTI89_C4021

arsenate detoxification III
1. Arsenate reductase
   arsenate + glutathione + a glutaredoxin dithiol + 2 H+ => arsenous acid + a [glutaredoxin]-glutathione disulfide + H2O  (cytosol)
   Genes: UTI89_C4021

arsenic detoxification (yeast)
1. Arsenate reductase
   arsenate + glutathione + a glutaredoxin dithiol + 2 H+ => arsenous acid + a [glutaredoxin]-glutathione disulfide + H2O  (cytosol)
   Genes: UTI89_C4021

arsenic detoxification (plants)
1. Arsenate reductase
   arsenate + glutathione + a glutaredoxin dithiol + 2 H+ => arsenous acid + a [glutaredoxin]-glutathione disulfide + H2O  (cytosol)
   Genes: UTI89_C4021

3,5-dichlorocatechol degradation
1. carboxymethylenebutenolidase
   2-chloro-cis-dienelactone + H2O => H+ + 2-chloromaleylacetate  (cytosol)
   Genes: UTI89_C4410

3-chlorocatechol degradation I (ortho)
1. carboxymethylenebutenolidase
   trans-dienelactone + H2O => H+ + 2-maleylacetate  (cytosol)
   Genes: UTI89_C4410

4,5-dichlorocatechol degradation
1. carboxymethylenebutenolidase
   5-chloro-trans-dienelactone + H2O => 5-chloromaleylacetate + H+  (cytosol)
   Genes: UTI89_C4410

3,4,6-trichlorocatechol degradation
1. carboxymethylenebutenolidase
   2,5-dichloro-trans-dienelactone + H2O => 2,5-dichloromaleylacetate + H+  (cytosol)
   Genes: UTI89_C4410

spermine and spermidine degradation I
1. Spermidine N(1)-acetyltransferase
   acetyl-CoA + spermine => N1-acetylspermine + CoA + H+  (cytosol)
   Genes: UTI89_C1771
2. Spermidine N(1)-acetyltransferase
   acetyl-CoA + spermidine => N1-acetylspermidine + H+ + CoA  (cytosol)
   Genes: UTI89_C1771

queuosine biosynthesis III (queuosine salvage)
1. Queuine tRNA-ribosyltransferase
   a guanine34 in tRNA + preQ1 => a 7-aminomethyl-7-deazaguanosine34 in tRNA + guanine  (cytosol)
   Genes: UTI89_C0428
2. S-adenosylmethionine:tRNA ribosyltransferase-isomerase
   S-adenosyl-L-methionine + a 7-aminomethyl-7-deazaguanosine34 in tRNA => an epoxyqueuosine34 in tRNA + adenine + L-methionine + H+  (cytosol)
   Genes: UTI89_C0427

DIBOA-glucoside biosynthesis
1. Tryptophan synthase
   (1S,2R)-1-C-(indol-3-yl)glycerol 3-phosphate <=> indole + D-glyceraldehyde 3-phosphate  (cytosol)
   Genes: (UTI89_C1529) or (UTI89_C1530)

taurine degradation IV
1. alpha-ketoglutarate-dependent taurine dioxygenase
   taurine + 2-oxoglutarate + dioxygen => H+ + sulfite + 2-aminoacetaldehyde + succinate + CO2  (cytosol)
   Genes: UTI89_C0387

L-alanine biosynthesis III
1. cysteine desulfurase (tRNA sulfurtransferase), PLP-dependent
   L-cysteine + an [L-cysteine desulfurase]-L-cysteine => L-alanine + an [L-cysteine desulfurase]-S-sulfanyl-L-cysteine  (cytosol)
   Genes: UTI89_C2852

molybdopterin biosynthesis
1. cysteine desulfurase (tRNA sulfurtransferase), PLP-dependent
   L-cysteine + an [L-cysteine desulfurase]-L-cysteine => L-alanine + an [L-cysteine desulfurase]-S-sulfanyl-L-cysteine  (cytosol)
   Genes: UTI89_C2852

tRNA-uridine 2-thiolation (mammalian mitochondria)
1. cysteine desulfurase (tRNA sulfurtransferase), PLP-dependent
   L-cysteine + an [L-cysteine desulfurase]-L-cysteine => L-alanine + an [L-cysteine desulfurase]-S-sulfanyl-L-cysteine  (cytosol)
   Genes: UTI89_C2852

tRNA-uridine 2-thiolation (yeast mitochondria)
1. cysteine desulfurase (tRNA sulfurtransferase), PLP-dependent
   L-cysteine + an [L-cysteine desulfurase]-L-cysteine => L-alanine + an [L-cysteine desulfurase]-S-sulfanyl-L-cysteine  (cytosol)
   Genes: UTI89_C2852

tRNA-uridine 2-thiolation (cytoplasmic)
1. cysteine desulfurase (tRNA sulfurtransferase), PLP-dependent
   L-cysteine + an [L-cysteine desulfurase]-L-cysteine => L-alanine + an [L-cysteine desulfurase]-S-sulfanyl-L-cysteine  (cytosol)
   Genes: UTI89_C2852

tRNA-uridine 2-thiolation (thermophilic bacteria)
1. cysteine desulfurase (tRNA sulfurtransferase), PLP-dependent
   L-cysteine + an [L-cysteine desulfurase]-L-cysteine => L-alanine + an [L-cysteine desulfurase]-S-sulfanyl-L-cysteine  (cytosol)
   Genes: UTI89_C2852

methanol oxidation to carbon dioxide
1. Formate hydrogenlyase
   formate + an oxidized hydrogenase 3 => CO2 + a reduced hydrogenase 3  (cytosol)
   Genes: (UTI89_C3086) or (UTI89_C3082) or (UTI89_C3087) or (UTI89_C3083) or (UTI89_C3085) or (UTI89_C3084)

nitrate reduction VIII (dissimilatory)
1. Respiratory nitrate reductase 2
   nitrate [cytosol] + 2 H+ [cytosol] + a menaquinol [cytosol] => nitrite [cytosol] + H2O [cytosol] + a menaquinone [cytosol] + 2 H+ [extracellular]
   Genes: (UTI89_C1685) or (UTI89_C1686) or (UTI89_C1683)

GDP-D-glycero-alpha-D-manno-heptose biosynthesis
1. Phosphoheptose isomerase
   D-sedoheptulose 7-phosphate => D-glycero-D-manno-heptose 7-phosphate  (cytosol)
   Genes: UTI89_C0262

candicidin biosynthesis
1. acetyl-coenzyme A carboxylase carboxyl transferase
   acetyl-CoA + a [carboxyl-carrier protein dimer]-N6-carboxybiotinyl-L-lysine => malonyl-CoA + a [biotin carboxyl-carrier-protein dimer]-N6-biotinyl-L-lysine  (cytosol)
   Genes: (UTI89_C2601) or (UTI89_C0200) or (UTI89_C3689)

lipoate biosynthesis and incorporation II
1. Lipoate-protein ligase A
   a [lipoyl-carrier protein]-L-lysine + octanoate + ATP => a [lipoyl-carrier protein] N6-octanoyl-L-lysine + AMP + diphosphate + H+  (cytosol)
   Genes: UTI89_C5157
2. Lipoyl synthase
   a [lipoyl-carrier protein] N6-octanoyl-L-lysine + 2 a reduced ferredoxin [iron-sulfur] cluster + 2 S-adenosyl-L-methionine + an [Fe-S] cluster scaffold protein carrying a [4Fe-4S]+2 cluster + 6 H+ => a [lipoyl-carrier protein]-N6-[(R)-dihydrolipoyl]-L-lysine + 2 5'-deoxyadenosine + 2 L-methionine + 2 S2- + an [Fe-S] cluster scaffold protein + 4 Fe2+ + 2 an oxidized ferredoxin [iron-sulfur] cluster  (cytosol)
   Genes: UTI89_C0631

cyanate degradation
1. Carbonic anhydrase 2
   hydrogencarbonate + H+ <=> CO2 + H2O  (cytosol)
   Genes: UTI89_C0139

muropeptide degradation
1. Muramoyltetrapeptide carboxypeptidase
   L-alanyl-γ-D-glutamyl-meso-2,6-diaminopimeloyl-D-alanine + H2O => L-alanyl-γ-D-glutamyl-meso-diaminopimelate + D-alanine  (cytosol)
   Genes: UTI89_C1378

hydrogen to trimethylamine N-oxide electron transfer
1. hydrogen:menaquinone oxidoreductase
   a menaquinone [cytosol] + 2 H+ [cytosol] + H2 [extracellular] <=> a menaquinol [cytosol] + 2 H+ [extracellular]
   Genes: (UTI89_C3419) or (UTI89_C3418) or (UTI89_C3417) or (UTI89_C3416) or (UTI89_C1042)

glycerol-3-phosphate to cytochrome bo oxidase electron transfer
1. sn-glycerol 3-phosphate:ubiquinone oxidoreductase
   a ubiquinone + sn-glycerol 3-phosphate => an ubiquinol + glycerone phosphate  (cytosol)
   Genes: UTI89_C3926
2. Cytochrome o ubiquinol oxidase protein cyoD
   dioxygen [cytosol] + 5 H+ [cytosol] + 2 an ubiquinol [cytosol] => 2 H2O [cytosol] + 2 a ubiquinone [cytosol] + 5 H+ [extracellular]
   Genes: (UTI89_C0454) or (UTI89_C0452)

NADH to cytochrome bd oxidase electron transfer II
1. Cytochrome bd-II oxidase
   2 an ubiquinol [cytosol] + dioxygen [cytosol] + 4 H+ [cytosol] => 2 a ubiquinone [cytosol] + 4 H+ [extracellular] + 2 H2O [cytosol]
   Genes: (UTI89_C1046) or (UTI89_C0729) or (UTI89_C1047) or (UTI89_C0727) or (UTI89_C3663)

succinate to cytochrome bd oxidase electron transfer
1. Cytochrome bd-II oxidase
   2 an ubiquinol [cytosol] + dioxygen [cytosol] + 4 H+ [cytosol] => 2 a ubiquinone [cytosol] + 4 H+ [extracellular] + 2 H2O [cytosol]
   Genes: (UTI89_C1046) or (UTI89_C0729) or (UTI89_C1047) or (UTI89_C0727) or (UTI89_C3663)
2. Succinate dehydrogenase cytochrome b556 subunit
   a ubiquinone + succinate => an ubiquinol + fumarate  (cytosol)
   Genes: (UTI89_C0718) or (UTI89_C0719) or (UTI89_C0717) or (UTI89_C0720)

proline to cytochrome bo oxidase electron transfer
1. Cytochrome o ubiquinol oxidase protein cyoD
   dioxygen [cytosol] + 5 H+ [cytosol] + 2 an ubiquinol [cytosol] => 2 H2O [cytosol] + 2 a ubiquinone [cytosol] + 5 H+ [extracellular]
   Genes: (UTI89_C0454) or (UTI89_C0452)

succinate to cytochrome bo oxidase electron transfer
1. Cytochrome o ubiquinol oxidase protein cyoD
   dioxygen [cytosol] + 5 H+ [cytosol] + 2 an ubiquinol [cytosol] => 2 H2O [cytosol] + 2 a ubiquinone [cytosol] + 5 H+ [extracellular]
   Genes: (UTI89_C0454) or (UTI89_C0452)
2. Succinate dehydrogenase cytochrome b556 subunit
   a ubiquinone + succinate => an ubiquinol + fumarate  (cytosol)
   Genes: (UTI89_C0718) or (UTI89_C0719) or (UTI89_C0717) or (UTI89_C0720)

D-lactate to cytochrome bo oxidase electron transfer
1. Cytochrome o ubiquinol oxidase protein cyoD
   dioxygen [cytosol] + 5 H+ [cytosol] + 2 an ubiquinol [cytosol] => 2 H2O [cytosol] + 2 a ubiquinone [cytosol] + 5 H+ [extracellular]
   Genes: (UTI89_C0454) or (UTI89_C0452)

NADH to cytochrome bo oxidase electron transfer II
1. Cytochrome o ubiquinol oxidase protein cyoD
   dioxygen [cytosol] + 5 H+ [cytosol] + 2 an ubiquinol [cytosol] => 2 H2O [cytosol] + 2 a ubiquinone [cytosol] + 5 H+ [extracellular]
   Genes: (UTI89_C0454) or (UTI89_C0452)

oleate beta-oxidation (thioesterase-dependent, yeast)
1. acyl-CoA thioesterase 2
   (3E,5Z)-tetradeca-3,5-dienoyl-CoA + H2O => H+ + (3E,5Z)-tetradecadienoate + CoA  (cytosol)
   Genes: UTI89_C0480

cis-zeatin biosynthesis
1. tRNA delta(2)-isopentenylpyrophosphate transferase
   an adenosine37 in tRNA + prenyl diphosphate => N6-(3-methylbut-2-en-1-yl)-adenosine37 in tRNA + diphosphate  (cytosol)
   Genes: UTI89_C4771

glucose degradation (oxidative)
1. Quinoprotein glucose dehydrogenase
   a ubiquinone [cytosol] + D-glucopyranose [extracellular] => an ubiquinol [cytosol] + D-glucono-1,5-lactone [extracellular]
   Genes: UTI89_C0137

nitrate reduction V (assimilatory)
1. Nitrite reductase [Nad(P)H]
   nitrite + 3 NAD(P)H + 5 H+ => ammonium + 3 NAD(P)+ + 2 H2O  (cytosol)
   Genes: (UTI89_C3870) or (UTI89_C3869)

alkylnitronates degradation
1. Nitrite reductase [Nad(P)H]
   nitrite + 3 NAD(P)H + 5 H+ => ammonium + 3 NAD(P)+ + 2 H2O  (cytosol)
   Genes: (UTI89_C3870) or (UTI89_C3869)

chitobiose degradation
1. 6-phospho-beta-glucosidase ascB
   N-monoacetylchitobiose 6'-phosphate + H2O => N-acetyl-D-glucosamine 6-phosphate + D-glucosamine  (cytosol)
   Genes: (UTI89_C3078) or (UTI89_C3287) or (UTI89_C1927) or (UTI89_C4272)

glutathione-glutaredoxin redox reactions
1. glutaredoxin-2
   a protein with a disulfide bond + a glutaredoxin dithiol => a protein with reduced L-cysteine residues + an oxidized glutaredoxin  (cytosol)
   Genes: (UTI89_C1189) or (UTI89_C4152)

prenylated FMNH2 biosynthesis
1. Uncharacterized Nudix hydrolase ymfB
   prenyl diphosphate + H2O => prenyl phosphate + phosphate + H+  (cytosol)
   Genes: UTI89_C1263

theophylline degradation
1. Xanthine dehydrogenase
   xanthine + H2O + NAD+ <=> urate + NADH + H+  (cytosol)
   Genes: (UTI89_C3251) or (UTI89_C3253) or (UTI89_C3252)
2. hypoxanthine oxidase xdhD
   xanthine + H2O + dioxygen => urate + hydrogen peroxide  (cytosol)
   Genes: UTI89_C3266

caffeine degradation III (bacteria, via demethylation)
1. Xanthine dehydrogenase
   xanthine + H2O + NAD+ <=> urate + NADH + H+  (cytosol)
   Genes: (UTI89_C3251) or (UTI89_C3253) or (UTI89_C3252)
2. hypoxanthine oxidase xdhD
   xanthine + H2O + dioxygen => urate + hydrogen peroxide  (cytosol)
   Genes: UTI89_C3266

lipoate biosynthesis and incorporation I
1. Lipoyltransferase
   an octanoyl-[acp] + a [lipoyl-carrier protein]-L-lysine => a [lipoyl-carrier protein] N6-octanoyl-L-lysine + a soluble [acyl-carrier protein] + H+  (cytosol)
   Genes: UTI89_C0632
2. Lipoyl synthase
   a [lipoyl-carrier protein] N6-octanoyl-L-lysine + 2 a reduced ferredoxin [iron-sulfur] cluster + 2 S-adenosyl-L-methionine + an [Fe-S] cluster scaffold protein carrying a [4Fe-4S]+2 cluster + 6 H+ => a [lipoyl-carrier protein]-N6-[(R)-dihydrolipoyl]-L-lysine + 2 5'-deoxyadenosine + 2 L-methionine + 2 S2- + an [Fe-S] cluster scaffold protein + 4 Fe2+ + 2 an oxidized ferredoxin [iron-sulfur] cluster  (cytosol)
   Genes: UTI89_C0631

actinorhodin biosynthesis
1. aldo/keto reductase
   a 3,5,7,9,11,13,15-hepta-oxo-hexadecanoyl-[PKS-acp] + NADPH + H+ => 9-hydroxy-3,5,7,11,13,15-hexaoxohexadecanoyl-[PKS-acp] + NADP+  (cytosol)
   Genes: UTI89_C0319

succinate to plastoquinol oxidase
1. Succinate dehydrogenase hydrophobic membrane anchor
   succinate [extracellular] + a plastoquinone [cytosol] => fumarate [extracellular] + a plastoquinol [cytosol]
   Genes: (UTI89_C0718) or (UTI89_C0719) or (UTI89_C0720)

succinate to chytochrome c oxidase via cytochrome c6
1. Succinate dehydrogenase hydrophobic membrane anchor
   succinate [extracellular] + a plastoquinone [cytosol] => fumarate [extracellular] + a plastoquinol [cytosol]
   Genes: (UTI89_C0718) or (UTI89_C0719) or (UTI89_C0720)

succinate to cytochrome c oxidase via plastocyanin
1. Succinate dehydrogenase hydrophobic membrane anchor
   succinate [extracellular] + a plastoquinone [cytosol] => fumarate [extracellular] + a plastoquinol [cytosol]
   Genes: (UTI89_C0718) or (UTI89_C0719) or (UTI89_C0720)

ubiquinol-6 biosynthesis from 4-aminobenzoate (yeast)
1. 3-demethylubiquinol-6 3-O-methyltransferase
   S-adenosyl-L-methionine + 3-demethylubiquinol-6 => H+ + ubiquinol-6 + S-adenosyl-L-homocysteine  (cytosol)
   Genes: UTI89_C2513

ubiquinol-6 biosynthesis from 4-hydroxybenzoate (eukaryotic)
1. 3-demethylubiquinol-6 3-O-methyltransferase
   S-adenosyl-L-methionine + 3-demethylubiquinol-6 => H+ + ubiquinol-6 + S-adenosyl-L-homocysteine  (cytosol)
   Genes: UTI89_C2513

L-methionine degradation I (to L-homocysteine)
1. S-adenosylmethionine synthetase
   ATP + H2O + L-methionine => S-adenosyl-L-methionine + phosphate + diphosphate  (cytosol)
   Genes: UTI89_C3331

2'-deoxymugineic acid phytosiderophore biosynthesis
1. S-adenosylmethionine synthetase
   ATP + H2O + L-methionine => S-adenosyl-L-methionine + phosphate + diphosphate  (cytosol)
   Genes: UTI89_C3331

ethylene biosynthesis I (plants)
1. S-adenosylmethionine synthetase
   ATP + H2O + L-methionine => S-adenosyl-L-methionine + phosphate + diphosphate  (cytosol)
   Genes: UTI89_C3331

S-adenosyl-L-methionine biosynthesis
1. S-adenosylmethionine synthetase
   ATP + H2O + L-methionine => S-adenosyl-L-methionine + phosphate + diphosphate  (cytosol)
   Genes: UTI89_C3331

spermidine biosynthesis I
1. S-adenosylmethionine decarboxylase proenzyme
   S-adenosyl-L-methionine + H+ => CO2 + S-adenosyl 3-(methylsulfanyl)propylamine  (cytosol)
   Genes: UTI89_C0133
2. Spermidine synthase
   putrescine + S-adenosyl 3-(methylsulfanyl)propylamine <=> H+ + spermidine + S-methyl-5'-thioadenosine  (cytosol)
   Genes: UTI89_C0134

spermine biosynthesis
1. S-adenosylmethionine decarboxylase proenzyme
   S-adenosyl-L-methionine + H+ => CO2 + S-adenosyl 3-(methylsulfanyl)propylamine  (cytosol)
   Genes: UTI89_C0133

sedoheptulose bisphosphate bypass
1. Fructose-bisphosphate aldolase class 2
   D-sedoheptulose 1,7-bisphosphate <=> glycerone phosphate + D-erythrose 4-phosphate  (cytosol)
   Genes: (UTI89_C3308) or (UTI89_C4005)

N-3-oxalyl-L-2,3-diaminopropanoate biosynthesis
1. Serine acetyltransferase
   L-serine + acetyl-CoA => O-acetyl-L-serine + CoA  (cytosol)
   Genes: UTI89_C4148

seleno-amino acid biosynthesis (plants)
1. Serine acetyltransferase
   L-serine + acetyl-CoA => O-acetyl-L-serine + CoA  (cytosol)
   Genes: UTI89_C4148

D-cycloserine biosynthesis
1. Serine acetyltransferase
   L-serine + acetyl-CoA => O-acetyl-L-serine + CoA  (cytosol)
   Genes: UTI89_C4148

L-cysteine biosynthesis VII (from S-sulfo-L-cysteine)
1. Serine acetyltransferase
   L-serine + acetyl-CoA => O-acetyl-L-serine + CoA  (cytosol)
   Genes: UTI89_C4148
2. Cysteine synthase B
   O-acetyl-L-serine + thiosulfate <=> H+ + S-sulfo-L-cysteine + acetate  (cytosol)
   Genes: UTI89_C2754

shikimate degradation I
1. Quinate/shikimate dehydrogenase
   shikimate + a quinone => 3-dehydroshikimate + a quinol  (cytosol)
   Genes: UTI89_C1884

D-sorbitol degradation II
1. Sorbitol-6-phosphate 2-dehydrogenase
   D-sorbitol 6-phosphate + NAD+ <=> keto-D-fructose 6-phosphate + NADH + H+  (cytosol)
   Genes: (UTI89_C3067) or (UTI89_C4588)

L-sorbose degradation
1. Sorbitol-6-phosphate 2-dehydrogenase
   D-sorbitol 6-phosphate + NAD+ <=> keto-D-fructose 6-phosphate + NADH + H+  (cytosol)
   Genes: (UTI89_C3067) or (UTI89_C4588)

pyruvate fermentation to acetate V
1. Succinyl-CoA ligase [adP-forming] subunit alpha
   succinate + CoA + ATP <=> succinyl-CoA + ADP + phosphate  (cytosol)
   Genes: UTI89_C0724

pyruvate fermentation to acetate VI
1. Succinyl-CoA ligase [adP-forming] subunit alpha
   succinate + CoA + ATP <=> succinyl-CoA + ADP + phosphate  (cytosol)
   Genes: UTI89_C0724

aerobic respiration II (cytochrome c) (yeast)
1. Succinate dehydrogenase cytochrome b556 subunit
   a ubiquinone + succinate => an ubiquinol + fumarate  (cytosol)
   Genes: (UTI89_C0718) or (UTI89_C0719) or (UTI89_C0717) or (UTI89_C0720)

nicotine degradation I (pyridine pathway)
1. Succinate-semialdehyde dehydrogenase [NadP+]
   succinate semialdehyde + H2O + NADP+ => succinate + NADPH + 2 H+  (cytosol)
   Genes: UTI89_C3016

nicotine degradation II (pyrrolidine pathway)
1. Succinate-semialdehyde dehydrogenase [NadP+]
   succinate semialdehyde + H2O + NADP+ => succinate + NADPH + 2 H+  (cytosol)
   Genes: UTI89_C3016

4-aminobutanoate degradation II
1. Succinate-semialdehyde dehydrogenase [NadP+]
   succinate semialdehyde + H2O + NADP+ => succinate + NADPH + 2 H+  (cytosol)
   Genes: UTI89_C3016

4-hydroxyphenylacetate degradation
1. Succinate-semialdehyde dehydrogenase [NadP+]
   succinate semialdehyde + H2O + NADP+ => succinate + NADPH + 2 H+  (cytosol)
   Genes: UTI89_C3016

dissimilatory sulfate reduction I (to hydrogen sufide))
1. Sulfate adenylyltransferase
   H+ + ATP + sulfate <=> adenosine 5'-phosphosulfate + diphosphate  (cytosol)
   Genes: (UTI89_C3123) or (UTI89_C3122)

assimilatory sulfate reduction II
1. Sulfate adenylyltransferase
   H+ + ATP + sulfate <=> adenosine 5'-phosphosulfate + diphosphate  (cytosol)
   Genes: (UTI89_C3123) or (UTI89_C3122)

sulfite oxidation III
1. Sulfate adenylyltransferase
   H+ + ATP + sulfate <=> adenosine 5'-phosphosulfate + diphosphate  (cytosol)
   Genes: (UTI89_C3123) or (UTI89_C3122)

assimilatory sulfate reduction III
1. Sulfate adenylyltransferase
   H+ + ATP + sulfate <=> adenosine 5'-phosphosulfate + diphosphate  (cytosol)
   Genes: (UTI89_C3123) or (UTI89_C3122)
2. Sulfite reductase [NadPH]
   sulfite + 3 NADPH + 5 H+ => hydrogen sulfide + 3 H2O + 3 NADP+  (cytosol)
   Genes: (UTI89_C3127) or (UTI89_C3128)

ethylene biosynthesis III (microbes)
1. Superoxide dismutase [Cu-Zn]
   2 superoxide + 2 H+ => hydrogen peroxide + dioxygen  (cytosol)
   Genes: (UTI89_C4491) or (UTI89_C1847) or (UTI89_C1837)

lactose and galactose degradation I
1. tagatose 6-phosphate kinase gatZ
   D-tagatofuranose 6-phosphate + ATP => H+ + D-tagatofuranose 1,6-bisphosphate + ADP  (cytosol)
   Genes: (UTI89_C3561) or (UTI89_C2368)
2. Tagatose-1,6-bisphosphate aldolase gatY
   D-tagatofuranose 1,6-bisphosphate => glycerone phosphate + D-glyceraldehyde 3-phosphate  (cytosol)
   Genes: (UTI89_C3568 and UTI89_C1100) or (UTI89_C2369)

thiamine salvage I
1. Thiamine kinase
   thiamine + ATP => H+ + thiamine phosphate + ADP  (cytosol)
   Genes: UTI89_C1234
2. Thiamine-monophosphate kinase
   thiamine phosphate + ATP => thiamine diphosphate + ADP  (cytosol)
   Genes: UTI89_C0440

thiamine diphosphate biosynthesis IV (eukaryotes)
1. Thiamine-phosphate pyrophosphorylase
   4-methyl-5-(2-phosphooxyethyl)thiazole + 4-amino-2-methyl-5-(diphosphooxymethyl)pyrimidine + H+ => thiamine phosphate + diphosphate  (cytosol)
   Genes: UTI89_C3826

acyl-CoA hydrolysis
1. acyl-CoA thioesterase 2
   a 2,3,4-saturated fatty acyl CoA + H2O => a 2,3,4-saturated fatty acid + CoA + H+  (cytosol)
   Genes: (UTI89_C0480) or (UTI89_C0529)

thioredoxin pathway
1. Thioredoxin reductase
   an oxidized thioredoxin + NADPH + H+ => a reduced thioredoxin + NADP+  (cytosol)
   Genes: UTI89_C0903

thiosulfate disproportionation IV (rhodanese)
1. Thiosulfate sulfurtransferase glpE
   thiosulfate + hydrogen cyanide => 2 H+ + sulfite + thiocyanate  (cytosol)
   Genes: (UTI89_C1953) or (UTI89_C3925)

L-threonine degradation V
1. L-serine dehydratase 1
   L-threonine => ammonium + 2-oxobutanoate  (cytosol)
   Genes: (UTI89_C4328) or (UTI89_C3168) or (UTI89_C3547) or (UTI89_C3552) or (UTI89_C2010)

aminopropanol phosphate biosynthesis II
1. L-threonine 3-dehydrogenase
   L-threonine + NAD+ => L-2-amino-3-oxobutanoate + NADH + H+  (cytosol)
   Genes: UTI89_C4162

L-threonine degradation III (to methylglyoxal)
1. L-threonine 3-dehydrogenase
   L-threonine + NAD+ => L-2-amino-3-oxobutanoate + NADH + H+  (cytosol)
   Genes: UTI89_C4162

L-threonine degradation IV
1. Low specificity L-threonine aldolase
   L-threonine <=> glycine + acetaldehyde  (cytosol)
   Genes: UTI89_C0873

glycine biosynthesis IV
1. Low specificity L-threonine aldolase
   L-threonine <=> glycine + acetaldehyde  (cytosol)
   Genes: UTI89_C0873

trehalose biosynthesis I
1. alpha,alpha-trehalose-phosphate synthase [UDP-forming]
   UDP-α-D-glucose + D-glucopyranose 6-phosphate => α,α-trehalose 6-phosphate + UDP + H+  (cytosol)
   Genes: UTI89_C2097
2. Trehalose-phosphatase
   α,α-trehalose 6-phosphate + H2O => α,α-trehalose + phosphate  (cytosol)
   Genes: UTI89_C2098

trehalose biosynthesis II
1. Trehalose-phosphatase
   α,α-trehalose 6-phosphate + H2O => α,α-trehalose + phosphate  (cytosol)
   Genes: UTI89_C2098

trehalose biosynthesis III
1. Trehalose-phosphatase
   α,α-trehalose 6-phosphate + H2O => α,α-trehalose + phosphate  (cytosol)
   Genes: UTI89_C2098

L-tryptophan degradation XIII (Stickland reaction)
1. Aspartate aminotransferase
   L-tryptophan + 2-oxoglutarate <=> (indol-3-yl)pyruvate + L-glutamate  (cytosol)
   Genes: (UTI89_C1000) or (UTI89_C4629)

indole-3-acetate biosynthesis VI (bacteria)
1. Aspartate aminotransferase
   L-tryptophan + 2-oxoglutarate <=> (indol-3-yl)pyruvate + L-glutamate  (cytosol)
   Genes: (UTI89_C1000) or (UTI89_C4629)

L-tryptophan degradation IV (via indole-3-lactate)
1. Aspartate aminotransferase
   L-tryptophan + 2-oxoglutarate <=> (indol-3-yl)pyruvate + L-glutamate  (cytosol)
   Genes: (UTI89_C1000) or (UTI89_C4629)

L-tryptophan degradation VIII (to tryptophol)
1. Aspartate aminotransferase
   L-tryptophan + 2-oxoglutarate <=> (indol-3-yl)pyruvate + L-glutamate  (cytosol)
   Genes: (UTI89_C1000) or (UTI89_C4629)

indole-3-acetate biosynthesis II
1. Aspartate aminotransferase
   L-tryptophan + 2-oxoglutarate <=> (indol-3-yl)pyruvate + L-glutamate  (cytosol)
   Genes: (UTI89_C1000) or (UTI89_C4629)

L-tyrosine degradation V (Stickland reaction)
1. Aspartate aminotransferase
   L-tyrosine + 2-oxoglutarate <=> 3-(4-hydroxyphenyl)pyruvate + L-glutamate  (cytosol)
   Genes: (UTI89_C1000) or (UTI89_C4629)

L-tyrosine degradation III
1. Aspartate aminotransferase
   L-tyrosine + 2-oxoglutarate <=> 3-(4-hydroxyphenyl)pyruvate + L-glutamate  (cytosol)
   Genes: (UTI89_C1000) or (UTI89_C4629)

rosmarinic acid biosynthesis I
1. Aspartate aminotransferase
   L-tyrosine + 2-oxoglutarate <=> 3-(4-hydroxyphenyl)pyruvate + L-glutamate  (cytosol)
   Genes: (UTI89_C1000) or (UTI89_C4629)

(S)-reticuline biosynthesis I
1. Aspartate aminotransferase
   L-tyrosine + 2-oxoglutarate <=> 3-(4-hydroxyphenyl)pyruvate + L-glutamate  (cytosol)
   Genes: (UTI89_C1000) or (UTI89_C4629)

L-tyrosine degradation I
1. Aspartate aminotransferase
   L-tyrosine + 2-oxoglutarate <=> 3-(4-hydroxyphenyl)pyruvate + L-glutamate  (cytosol)
   Genes: (UTI89_C1000) or (UTI89_C4629)

4-hydroxyphenylpyruvate biosynthesis
1. Aspartate aminotransferase
   L-tyrosine + 2-oxoglutarate <=> 3-(4-hydroxyphenyl)pyruvate + L-glutamate  (cytosol)
   Genes: (UTI89_C1000) or (UTI89_C4629)

L-tyrosine degradation IV (to 4-methylphenol)
1. Aspartate aminotransferase
   L-tyrosine + 2-oxoglutarate <=> 3-(4-hydroxyphenyl)pyruvate + L-glutamate  (cytosol)
   Genes: (UTI89_C1000) or (UTI89_C4629)

L-tyrosine degradation II
1. Aspartate aminotransferase
   L-tyrosine + 2-oxoglutarate <=> 3-(4-hydroxyphenyl)pyruvate + L-glutamate  (cytosol)
   Genes: (UTI89_C1000) or (UTI89_C4629)

atromentin biosynthesis
1. Aspartate aminotransferase
   L-tyrosine + 2-oxoglutarate <=> 3-(4-hydroxyphenyl)pyruvate + L-glutamate  (cytosol)
   Genes: (UTI89_C1000) or (UTI89_C4629)

4-hydroxybenzoate biosynthesis I (eukaryotes)
1. Aspartate aminotransferase
   L-tyrosine + 2-oxoglutarate <=> 3-(4-hydroxyphenyl)pyruvate + L-glutamate  (cytosol)
   Genes: (UTI89_C1000) or (UTI89_C4629)

L-tyrosine biosynthesis I
1. Aspartate aminotransferase
   L-tyrosine + 2-oxoglutarate <=> 3-(4-hydroxyphenyl)pyruvate + L-glutamate  (cytosol)
   Genes: (UTI89_C1000) or (UTI89_C4629)

poly(glycerol phosphate) wall teichoic acid biosynthesis
1. UDP-N-acetylglucosamine 2-epimerase
   UDP-N-acetyl-α-D-glucosamine <=> UDP-N-acetyl-α-D-mannosamine  (cytosol)
   Genes: UTI89_C4342

Escherichia coli serotype O:1B/Salmonella enterica serotype O:42 O antigen biosynthesis
1. UDP-N-acetylglucosamine 2-epimerase
   UDP-N-acetyl-α-D-glucosamine <=> UDP-N-acetyl-α-D-mannosamine  (cytosol)
   Genes: UTI89_C4342

poly(ribitol phosphate) wall teichoic acid biosynthesis I (B. subtilis)
1. UDP-N-acetylglucosamine 2-epimerase
   UDP-N-acetyl-α-D-glucosamine <=> UDP-N-acetyl-α-D-mannosamine  (cytosol)
   Genes: UTI89_C4342

UDP-N-acetyl-alpha-D-mannosaminouronate biosynthesis
1. UDP-N-acetylglucosamine 2-epimerase
   UDP-N-acetyl-α-D-glucosamine <=> UDP-N-acetyl-α-D-mannosamine  (cytosol)
   Genes: UTI89_C4342
2. UDP-N-acetyl-D-mannosamine dehydrogenase
   UDP-N-acetyl-α-D-mannosamine + 2 NAD+ + H2O => UDP-N-acetyl-α-D-mannosaminuronate + 2 NADH + 3 H+  (cytosol)
   Genes: UTI89_C4343

Salmonella enterica serotype O:54 O antigen biosynthesis
1. UDP-N-acetylglucosamine 2-epimerase
   UDP-N-acetyl-α-D-glucosamine <=> UDP-N-acetyl-α-D-mannosamine  (cytosol)
   Genes: UTI89_C4342

poly(3-O-beta-D-glucopyranosyl-N-acetylgalactosamine 1-phosphate) wall teichoic acid biosynthesis
1. UDP-N-acetylglucosamine 2-epimerase
   UDP-N-acetyl-α-D-glucosamine <=> UDP-N-acetyl-α-D-mannosamine  (cytosol)
   Genes: UTI89_C4342

poly(ribitol phosphate) wall teichoic acid biosynthesis II (S. aureus)
1. UDP-N-acetylglucosamine 2-epimerase
   UDP-N-acetyl-α-D-glucosamine <=> UDP-N-acetyl-α-D-mannosamine  (cytosol)
   Genes: UTI89_C4342

Escherichia coli serotype O:85/Salmonella enterica serotype O:17 O antigen biosynthesis
1. UDP-N-acetylglucosamine 2-epimerase
   UDP-N-acetyl-α-D-glucosamine <=> UDP-N-acetyl-α-D-mannosamine  (cytosol)
   Genes: UTI89_C4342

colanic acid building blocks biosynthesis
1. UDP-glucose 4-epimerase
   UDP-α-D-glucose <=> UDP-α-D-galactose  (cytosol)
   Genes: UTI89_C0756

superpathway of UDP-glucose-derived O-antigen building blocks biosynthesis
1. UDP-glucose 4-epimerase
   UDP-α-D-glucose <=> UDP-α-D-galactose  (cytosol)
   Genes: UTI89_C0756

UDP-alpha-D-galactose biosynthesis
1. UDP-glucose 4-epimerase
   UDP-α-D-glucose <=> UDP-α-D-galactose  (cytosol)
   Genes: UTI89_C0756

mycolyl-arabinogalactan-peptidoglycan complex biosynthesis
1. UDP-glucose 4-epimerase
   UDP-α-D-glucose <=> UDP-α-D-galactose  (cytosol)
   Genes: UTI89_C0756

UDP-alpha-D-glucuronate biosynthesis (from UDP-glucose)
1. UDP-glucose 6-dehydrogenase
   UDP-α-D-glucose + 2 NAD+ + H2O => UDP-α-D-glucuronate + 2 NADH + 3 H+  (cytosol)
   Genes: UTI89_C2301

teichuronic acid biosynthesis (B. subtilis 168)
1. UDP-glucose 6-dehydrogenase
   UDP-α-D-glucose + 2 NAD+ + H2O => UDP-α-D-glucuronate + 2 NADH + 3 H+  (cytosol)
   Genes: UTI89_C2301

pyrimidine nucleobases salvage I
1. Uracil phosphoribosyltransferase
   5-phospho-α-D-ribose 1-diphosphate + uracil => diphosphate + UMP  (cytosol)
   Genes: UTI89_C2814

allantoin degradation to glyoxylate I
1. Ureidoglycolate hydrolase
   (S)-ureidoglycolate => urea + glyoxylate  (cytosol)
   Genes: UTI89_C0534

allantoin degradation to glyoxylate III
1. Ureidoglycolate hydrolase
   (S)-ureidoglycolate => urea + glyoxylate  (cytosol)
   Genes: UTI89_C0534

3,8-divinyl-chlorophyllide a biosynthesis I (aerobic, light-dependent)
1. Uroporphyrinogen decarboxylase
   uroporphyrinogen-III + 4 H+ => coproporphyrinogen III + 4 CO2  (cytosol)
   Genes: UTI89_C3822

3,8-divinyl-chlorophyllide a biosynthesis III (aerobic, light independent)
1. Uroporphyrinogen decarboxylase
   uroporphyrinogen-III + 4 H+ => coproporphyrinogen III + 4 CO2  (cytosol)
   Genes: UTI89_C3822

heme b biosynthesis IV (Gram-positive bacteria)
1. Uroporphyrinogen decarboxylase
   uroporphyrinogen-III + 4 H+ => coproporphyrinogen III + 4 CO2  (cytosol)
   Genes: UTI89_C3822

xanthine and xanthosine salvage
1. Xanthosine phosphorylase
   xanthosine + phosphate => xanthine + α-D-ribose-1-phosphate  (cytosol)
   Genes: (UTI89_C2739) or (UTI89_C5155)
2. Xanthine phosphoribosyltransferase
   xanthine + 5-phospho-α-D-ribose 1-diphosphate => XMP + diphosphate  (cytosol)
   Genes: UTI89_C0278

D-xylose degradation I
1. Xylose isomerase
   D-xylose <=> D-xylulose  (cytosol)
   Genes: UTI89_C4106
2. xylulose kinase (sugar kinase)
   D-xylulose + ATP => H+ + D-xylulose 5-phosphate + ADP  (cytosol)
   Genes: (UTI89_C4003) or (UTI89_C4105)

xylitol degradation
1. xylulose kinase (sugar kinase)
   D-xylulose + ATP => H+ + D-xylulose 5-phosphate + ADP  (cytosol)
   Genes: (UTI89_C4003) or (UTI89_C4105)

D-arabitol degradation
1. xylulose kinase (sugar kinase)
   D-xylulose + ATP => H+ + D-xylulose 5-phosphate + ADP  (cytosol)
   Genes: (UTI89_C4003) or (UTI89_C4105)